Phospholipid Biosynthesis CL(14:0/16:0/18:1(9Z)/14:0) (SMP0602980)

Organism: Escherichia coli HS
Category: Metabolite Pathway / Metabolic

Summary:
Phospholipids are membrane components in E. coli. The major phospholipids of E. coli are phosphatidylethanolamine, phosphatidylglycerol, and cardiolipin. All phospholipids contain sn-glycerol-3-phosphate esterified with fatty acids at the sn-1 and sn-2 positions. The reaction starts from a glycerone phosphate (dihydroxyacetone phosphate) produced in glycolysis. The glycerone phosphate is transformed into an sn-glycerol 3-phosphate (glycerol 3 phosphate) by NADPH-driven glycerol-3-phosphate dehydrogenase. sn-Glycerol 3-phosphate is transformed to a 1-acyl-sn-glycerol 3-phosphate (lysophosphatidic acid). This can be achieved by an sn-glycerol-3-phosphate acyltransferase that interacts either with a long-chain acyl-CoA or with an acyl-[acp]. The 1-acyl-sn-glycerol 3-phosphate is transformed into a 1,2-diacyl-sn-glycerol 3-phosphate (phosphatidic acid) through a 1-acylglycerol-3-phosphate O-acyltransferase. This compound is then converted into a CPD-diacylglycerol through a CTP phosphatidate cytididyltransferase. CPD-diacylglycerol can be transformed either into an L-1-phosphatidylserine or an L-1-phosphatidylglycerol-phosphate through a phosphatidylserine synthase or a phosphatidylglycerophosphate synthase, respectively. The L-1-phosphatidylserine transforms into L-1-phosphatidylethanolamine through a phosphatidylserine decarboxylase. On the other hand, L-1-phosphatidylglycerol-phosphate gets transformed into an L-1-phosphatidyl-glycerol through a phosphatidylglycerophosphatase. These 2 products combine to produce a cardiolipin and an ethanolamine. The L-1 phosphatidyl-glycerol can also interact with cardiolipin synthase resulting in a glycerol and a cardiolipin.

References:
PMID 8041620, PMID 9278503, PMID 16738553, PMID 10074094, PMID 6251087, PMID 6997313, PMID 1557036, PMID 2995358, PMID 2002065, PMID 9205837, PMID 3042771, PMID 7610040, PMID 3003065, PMID 8195097, PMID 9097040, PMID 2846511, PMID 8940025